Cardiolipin Biosynthesis CL(20:2(11Z,14Z)/14:0/20:4(5Z,8Z,11Z,14Z)/20:4(5Z,8Z,11Z,14Z)) (SMP0228967)

Organism: Homo sapiens
Category: Metabolite Pathway / Metabolic

Summary
Cardiolipin (CL) is an important component of the inner mitochondrial membrane where it constitutes about 20% of the total lipid composition. It is essential for the optimal function of numerous enzymes that are involved in mitochondrial energy metabolism (Wikipedia). Cardiolipin biosynthesis occurs mainly in the mitochondria, but there also exists an alternative synthesis route for CDP-diacylglycerol that takes place in the endoplasmic reticulum. This second route may supplement this pathway. All membrane-localized enzymes are coloured dark green in the image. First, dihydroxyacetone phosphate (or glycerone phosphate) from glycolysis is used by the cytosolic enzyme glycerol-3-phosphate dehydrogenase [NAD(+)] to synthesize sn-glycerol 3-phosphate. Second, the mitochondrial outer membrane enzyme glycerol-3-phosphate acyltransferase esterifies an acyl-group to the sn-1 position of sn-glycerol 3-phosphate to form 1-acyl-sn-glycerol 3-phosphate (lysophosphatidic acid or LPA). Third, the enzyme 1-acyl-sn-glycerol-3-phosphate acyltransferase converts LPA into phosphatidic acid (PA or 1,2-diacyl-sn-glycerol 3-phosphate) by esterifying an acyl-group to the sn-2 position of the glycerol backbone. PA is then transferred to the inner mitochondrial membrane to continue cardiolipin synthesis. Fourth, magnesium-dependent phosphatidate cytidylyltransferase catalyzes the conversion of PA into CDP-diacylglycerol. Fifth, CDP-diacylglycerol--glycerol-3-phosphate 3-phosphatidyltransferase synthesizes phosphatidylglycerophosphate (PGP). Sixth, phosphatidylglycerophosphatase and protein-tyrosine phosphatase dephosphorylates PGP to form phosphatidylglycerol (PG). Last, cardiolipin synthase catalyzes the synthesis of cardiolipin by transferring a phosphatidyl group from a second CDP-diacylglycerol to PG. It requires a divalent metal cation cofactor.

Reactions among these elements
1. Dihydroxyacetone phosphate + NADH => Glycerol 3-phosphate + NAD; catalysed by Glycerol-3-phosphate dehydrogenase [NAD(+)], cytoplasmic (GPD1)
2. Eicosadienoyl-CoA + Glycerol 3-phosphate => Coenzyme A + LysoPA(20:2(11Z,14Z)/0:0); catalysed by Glycerol-3-phosphate acyltransferase (GPAM)

Proteins
Glycerol-3-phosphate dehydrogenase [NAD(+)], cytoplasmic (GPD1, P21695); 1-Acyl-sn-glycerol-3-phosphate acyltransferase epsilon (AGPAT5, Q9NUQ2); Phosphatidate cytidylyltransferase 2 (CDS2, O95674); CDP-diacylglycerol--glycerol-3-phosphate 3-phosphatidyltransferase, mitochondrial (PGS1, Q32NB8); Phosphatidylglycerophosphatase and protein-tyrosine phosphatase 1 (PTPMT1, Q8WUK0); Cardiolipin synthase (CRLS1, Q9UJA2); Glycerol-3-phosphate acyltransferase

Genes in the diagram
GPAM

Metabolites
CDP-DG(20:4(5Z,8Z,11Z,14Z)/20:4(5Z,8Z,11Z,14Z)); Coenzyme A; Cytidine monophosphate; Cytidine triphosphate; Dihydroxyacetone phosphate; Eicosadienoyl-CoA; Glycerol 3-phosphate; Hydrogen Ion; LysoPA(20:2(11Z,14Z)/0:0); NAD; NADH; PA(20:2(11Z,14Z)/14:0); PG(16:0/16:0); Phosphate; Pyrophosphate; Tetradecanoyl-CoA ; Water

References
PMID 16678169, PMID 21173190, PMID 22409430, PMID 16460752, PMID 24549054, PMID 7772607, PMID 14702039, PMID 17974005